One subsystem of output_pathwaytools_HS (PaulineGHG/aucomana), a genome-scale metabolic model of an organism or community that the file does not name: 5 reactions and 11 genes.

1. fructose-bisphosphate aldolase, class II family
   β-D-fructose 1,6-bisphosphate <-> glycerone phosphate + D-glyceraldehyde 3-phosphate  (cytosol)
   Genes: (EcHS_A3083) or (EcHS_A2233) or (EcHS_A1857)

2. glyceraldehyde-3-phosphate dehydrogenase (phosphorylating)
   D-glyceraldehyde 3-phosphate + phosphate + NAD+ <-> 3-phospho-D-glyceroyl phosphate + NADH + H+  (cytosol)
   Genes: (EcHS_A1499) or (EcHS_A1864)

3. phosphoglycerate kinase
   3-phospho-D-glycerate + ATP <-> 3-phospho-D-glyceroyl phosphate + ADP  (cytosol)
   Genes: EcHS_A3084

4. fructose-1,6-bisphosphatase
   β-D-fructose 1,6-bisphosphate + H2O -> phosphate + β-D-fructofuranose 6-phosphate  (cytosol)
   Genes: (EcHS_A3088) or (EcHS_A0820) or (EcHS_A4485) or (EcHS_A4156)

5. glucose-6-phosphate isomerase
   D-glucopyranose 6-phosphate <-> β-D-fructofuranose 6-phosphate  (cytosol)
   Genes: EcHS_A4264

Genes: EcHS_A3083, EcHS_A2233, EcHS_A1857, EcHS_A3088, EcHS_A0820, EcHS_A4485, EcHS_A4156, EcHS_A1499, EcHS_A1864, EcHS_A4264, EcHS_A3084

Subsystem: sucrose biosynthesis I (from photosynthesis)